beta-Alanine metabolism in Salmonella typhimurium (strain 4/74)
Subsystem of Path2Models BMID000000141954, a genome-scale metabolic model of Salmonella typhimurium (strain 4/74). It holds 10 reactions and 14 genes.
The model assigns no subsystems; reactions are grouped by the KEGG pathway of their KEGG reaction, so a group may be only a fragment of its pathway. Arrows are two-way because the pipeline did not curate directions.

reaction | equation | compartment | EC | gene rule | PMID
S-adenosylmethioninamine:spermidine 3-aminopropyltransferase | H(+) + 5'-S-methyl-5'-thioadenosine + spermine(4+) <-> spermidine(3+) + S-adenosylmethioninaminium | intracellular | 2.5.1.16, 2.5.1.22 | STM474_0175 | -
3-Hydroxypropionyl-CoA hydro-lyase | H2O + acryloyl-CoA(4-) <-> 3-hydroxypropanoyl-CoA(4-) | intracellular | 4.2.1.116, 4.2.1.17 | STM474_2487 or STM474_4161 or MetaCyc_GH9O_3218_MONOMER | -
(R)-Pantoate:beta-alanine ligase (AMP-forming) | H(+) + diphosphate(3-) + AMP + (R)-pantothenate <-> beta-alanine zwitterion + ATP + (R)-pantoate | intracellular | 6.3.2.1 | STM474_0190 or MetaCyc_GH9O_222_MONOMER | -
beta-alanine:2-oxoglutarate aminotransferase | 3-oxopropanoate + L-glutamate <-> beta-alanine zwitterion + 2-oxoglutarate | intracellular | 2.6.1.19, 2.6.1.55 | STM474_2927 or MetaCyc_GH9O_3460_MONOMER | -
L-aspartate 1-carboxy-lyase (beta-alanine-forming) | H(+) + L-aspartate(1-) <-> CO(2) + beta-alanine zwitterion | intracellular | 4.1.1.11, 4.1.1.15 | STM474_0189 or MetaCyc_GH9O_221_MONOMER | -
L-Alanine:3-oxopropanoate aminotransferase | 3-oxopropanoate + L-alanine zwitterion <-> beta-alanine zwitterion + pyruvate | intracellular | 2.6.1.18 | STM474_2927 | -
3-Oxopropanoate:NAD+ oxidoreductase (decarboxylating, CoA-acetylating) | CoA + 3-oxopropanoate + NAD(+) <-> NADH(2-) + CO(2) + acetyl-CoA(4-) | intracellular | 1.2.1.-, 1.2.1.18, 1.2.1.27 | STM474_4619 | -
3-Oxopropanoate:NADP+ oxidoreductase (decarboxylating, CoA-acetylating) | CO(2) + acetyl-CoA(4-) + NADPH <-> CoA + 3-oxopropanoate + NADP(+) | intracellular | 1.2.1.-, 1.2.1.18 | STM474_4619 | -
4-aminobutanal:NAD+ 1-oxidoreductase | H2O + 4-ammoniobutanal + NAD(+) <-> 2 H(+) + NADH(2-) + 4-aminobutanoate | intracellular | 1.2.1.-, 1.2.1.19, 1.2.1.3 | STM474_1610 or MetaCyc_GH9O_1685_MONOMER | -
5,6-Dihydrouracil:NAD+ oxidoreductase | H(+) + NADH(2-) + uracil <-> 5,6-dihydrouracil + NAD(+) | intracellular | 1.3.1.1 | MetaCyc_GH9O_827_MONOMER | -